One subsystem of Propionibacterium avidum 44067 (epalanques/MSBHH), a genome-scale metabolic model of Cutibacterium avidum 44067: 15 reactions and 11 genes.

reaction | equation | compartment | EC | gene rule | PMID
3,4-Dihydroxy-2-butanone-4-phosphate synthase | D-ribulose 5-phosphate(2-) -> proton + 3,4-dihydroxy-2-butanone 4-phosphate + Formate | cytosol | 4.1.99.12 | 1170318.3.peg.449 | -
riboflavin synthase | 3,4-dihydroxy-2-butanone 4-phosphate + 4-(1-D-Ribitylamino)-5-aminouracil -> 2 Water + hydrogenphosphate + 6,7-Dimethyl-8-(1-D-ribityl)lumazine | cytosol | 2.5.1.9 | 1170318.3.peg.450 | -
riboflavin synthase | 2 6,7-Dimethyl-8-(1-D-ribityl)lumazine -> Riboflavin + 4-(1-D-Ribitylamino)-5-aminouracil | cytosol | 2.5.1.9 | 1170318.3.peg.448 | -
flavin reductase (NAD) | proton + Nicotinamide adenine dinucleotide - reduced + Riboflavin -> Nicotinamide adenine dinucleotide + Reduced riboflavin | cytosol | 1.5.1.36, 1.5.1.41 | g.30858.CDS.793 | -
riboflavin kinase | ATP + Riboflavin -> proton + ADP + FMN | cytosol | 2.7.1.26 | 1170318.3.peg.730 | -
FMN adenylyltransferase | proton + ATP + FMN -> Diphosphate + Flavin adenine dinucleotide oxidized | cytosol | 2.7.7.2 | 1170318.3.peg.730 | -
ferroxidase | 4 proton + O2 + 4 Fe2+ -> 2 Water + 4 Fe3+ | cytosol | 1.16.3.1 | g.30858.CDS.634 | -
GTP cyclohydrolase II | 3 Water + GTP -> 2 proton + Diphosphate + Formate + 2,5-Diamino-6-hydroxy-4-(5-phosphoribosylamino)-pyrimidine | cytosol | 3.5.4.25 | g.30858.CDS.292 | -
diaminohydroxyphosphoribosylaminopyrimidine deaminase | Water + proton + 2,5-Diamino-6-hydroxy-4-(5-phosphoribosylamino)-pyrimidine -> Ammonium + 5-Amino-6-(5-phosphoribosylamino)uracil | cytosol | 3.5.4.26 | g.30858.CDS.594 and g.30858.CDS.594 | -
5-amino-6-(5-phosphoribosylamino)uracil reductase | proton + Nicotinamide adenine dinucleotide phosphate - reduced + 5-Amino-6-(5-phosphoribosylamino)uracil -> Nicotinamide adenine dinucleotide phosphate + 5-Amino-6-(5-phosphoribitylamino)uracil | cytosol | 1.1.1.193 | 1170318.3.peg.447 | -
pyrimidine phosphatase | Water + 5-Amino-6-(5-phosphoribitylamino)uracil -> hydrogenphosphate + 4-(1-D-Ribitylamino)-5-aminouracil | cytosol | 3.1.3.- | unknown gene | -
GTP diphosphokinase | ATP + GTP -> proton + AMP + Guanosine 3-diphosphate 5-triphosphate | cytosol | 2.7.6.5 | g.30858.CDS.1230 | -
5-nucleotidase (dTMP) | Water + NMN -> hydrogenphosphate + N-Ribosylnicotinamide | cytosol | 3.1.3.35, 3.1.3.5, 3.1.3.89 | g.30858.CDS.103 | -
GTP cyclohydrolase II (25drapp) | 3 Water + GTP -> 2 proton + Diphosphate + Formate + 2,5-Diamino-6-(ribosylamino)-4-(3H)-pyrimidinone 5-phosphate | cytosol | 3.5.4.25 | 1170318.3.peg.449 | -
diaminohydroxyphosphoribosylaminopryrimidine deaminase (25drapp) | Water + proton + 2,5-Diamino-6-(ribosylamino)-4-(3H)-pyrimidinone 5-phosphate -> Ammonium + 5-Amino-6-(5-phosphoribosylamino)uracil | cytosol | 3.5.4.26 | 1170318.3.peg.447 | -

Subsystem: Vitamin B2 metabolism